# Biosynthesis of amino acids - Vibrio tarriae
KEGG pathway vti01230
Organism: Vibrio tarriae (Prokaryotes > Bacteria > other Gammaproteobacteria > Vibrio)
The steps and any description are KEGG's general ones. This genome's genes are matched to them by orthology.
Only part of this genome's gene assignments is listed here.
Class: Pathway map

This map presents a modular architecture of the biosynthesis pathways of twenty amino acids, which may be viewed as consisting of the core part and its extensions. The core part is the KEGG module for conversion of three-carbon compounds from glyceraldehyde-3P to pyruvate, together with the pathways around serine and glycine. This KEGG module is the most conserved one in the KEGG MODULE database and is found in almost all the completely sequenced genomes. The extensions are the pathways containing the reaction modules RM001, RM033, RM032, and RM002 for biosynthesis of branched-chain amino acids (left) and basic amino acids (bottom), and the pathways for biosynthesis of histidine and aromatic amino acids (top right). It is interesting to note that the so-called essential amino acids that cannot be synthesized in human and other organisms generally appear in these extensions. Furthermore, the bottom extension of basic amino acids appears to be most divergent containing multiple pathways for lysine biosynthesis and multiple gene sets for arginine biosynthesis.

## Valine/isoleucine biosynthesis, pyruvate => valine / 2-oxobutanoate => isoleucine (module M00019, complete in this genome)
1) Pyruvate => (S)-2-Acetolactate. (S)-2-Acetolactate + CO2 <=> 2 Pyruvate (R00226, EC 2.2.1.6). Catalysed by acetolactate synthase I/II/III large subunit: CEQ48_18805; acetolactate synthase I/III small subunit: CEQ48_06625; acetolactate synthase II small subunit: CEQ48_18800.
2) (S)-2-Acetolactate <=> 3-Hydroxy-3-methyl-2-oxobutanoic acid (R05071, EC 1.1.1.86). Catalysed by ketol-acid reductoisomerase: CEQ48_18475.
3) 3-Hydroxy-3-methyl-2-oxobutanoic acid => (R)-2,3-Dihydroxy-3-methylbutanoate. (R)-2,3-Dihydroxy-3-methylbutanoate + NADP+ <=> 3-Hydroxy-3-methyl-2-oxobutanoic acid + NADPH + H+ (R04440, EC 1.1.1.86). Catalysed by ketol-acid reductoisomerase: CEQ48_18475.
- Alternative to steps 2-3: (S)-2-Acetolactate => (R)-2,3-Dihydroxy-3-methylbutanoate. (R)-2,3-Dihydroxy-3-methylbutanoate + NADP+ <=> (S)-2-Acetolactate + NADPH + H+ (R04439, EC 1.1.1.86). Catalysed by ketol-acid reductoisomerase: CEQ48_18475.
4) (R)-2,3-Dihydroxy-3-methylbutanoate => 3-Methyl-2-oxobutanoic acid. (R)-2,3-Dihydroxy-3-methylbutanoate <=> 3-Methyl-2-oxobutanoic acid + H2O (R04441, EC 4.2.1.9). Catalysed by dihydroxy-acid dehydratase: CEQ48_18790.
5) 3-Methyl-2-oxobutanoic acid <=> L-Valine. L-Valine + 2-Oxoglutarate <=> 3-Methyl-2-oxobutanoic acid + L-Glutamate (R01214, EC 2.6.1.42). Catalysed by branched-chain amino acid aminotransferase: CEQ48_18795.
6) New starting compound: 2-Oxobutanoate => (S)-2-Aceto-2-hydroxybutanoate. Pyruvate + 2-Oxobutanoate <=> (S)-2-Aceto-2-hydroxybutanoate + CO2 (R08648, EC 2.2.1.6). Catalysed by acetolactate synthase I/II/III large subunit: CEQ48_18805; acetolactate synthase I/III small subunit: CEQ48_06625; acetolactate synthase II small subunit: CEQ48_18800.
7) (S)-2-Aceto-2-hydroxybutanoate <=> (R)-3-Hydroxy-3-methyl-2-oxopentanoate (R05069, EC 1.1.1.86). Catalysed by ketol-acid reductoisomerase: CEQ48_18475.
8) (R)-3-Hydroxy-3-methyl-2-oxopentanoate => (R)-2,3-Dihydroxy-3-methylpentanoate. (R)-2,3-Dihydroxy-3-methylpentanoate + NADP+ <=> (R)-3-Hydroxy-3-methyl-2-oxopentanoate + NADPH + H+ (R05068, EC 1.1.1.86). Catalysed by ketol-acid reductoisomerase: CEQ48_18475.
9) (R)-2,3-Dihydroxy-3-methylpentanoate => (S)-3-Methyl-2-oxopentanoic acid. (R)-2,3-Dihydroxy-3-methylpentanoate <=> (S)-3-Methyl-2-oxopentanoic acid + H2O (R05070, EC 4.2.1.9). Catalysed by dihydroxy-acid dehydratase: CEQ48_18790.
10) (S)-3-Methyl-2-oxopentanoic acid <=> L-Isoleucine. L-Isoleucine + 2-Oxoglutarate <=> (S)-3-Methyl-2-oxopentanoic acid + L-Glutamate (R02199, EC 2.6.1.42). Catalysed by branched-chain amino acid aminotransferase: CEQ48_18795.

## Lysine biosynthesis, succinyl-DAP pathway, aspartate => lysine (module M00016, complete in this genome)
1) L-Aspartate => 4-Phospho-L-aspartate. ATP + L-Aspartate <=> ADP + 4-Phospho-L-aspartate (R00480, EC 2.7.2.4). Catalysed by aspartate kinase: CEQ48_16135, CEQ48_16995; bifunctional aspartokinase / homoserine dehydrogenase 1: CEQ48_07200; bifunctional aspartokinase / homoserine dehydrogenase 2: metL (CEQ48_05620).
2) 4-Phospho-L-aspartate => L-Aspartate 4-semialdehyde. L-Aspartate 4-semialdehyde + Orthophosphate + NADP+ <=> 4-Phospho-L-aspartate + NADPH + H+ (R02291, EC 1.2.1.11). Catalysed by aspartate-semialdehyde dehydrogenase: CEQ48_08440, asd (CEQ48_08785).
3) L-Aspartate 4-semialdehyde => (2S,4S)-4-Hydroxy-2,3,4,5-tetrahydrodipicolinate. L-Aspartate 4-semialdehyde + Pyruvate <=> (2S,4S)-4-Hydroxy-2,3,4,5-tetrahydrodipicolinate + H2O (R10147, EC 4.3.3.7). Catalysed by 4-hydroxy-tetrahydrodipicolinate synthase: CEQ48_08210.
4) (2S,4S)-4-Hydroxy-2,3,4,5-tetrahydrodipicolinate => 2,3,4,5-Tetrahydrodipicolinate. 2,3,4,5-Tetrahydrodipicolinate + NAD+ + H2O <=> (2S,4S)-4-Hydroxy-2,3,4,5-tetrahydrodipicolinate + NADH + H+ (R04198, EC 1.17.1.8). Catalysed by 4-hydroxy-tetrahydrodipicolinate reductase: CEQ48_07070. Alternatively: 2,3,4,5-Tetrahydrodipicolinate + NADP+ + H2O <=> (2S,4S)-4-Hydroxy-2,3,4,5-tetrahydrodipicolinate + NADPH + H+ (R04199, EC 1.17.1.8). Catalysed by 4-hydroxy-tetrahydrodipicolinate reductase: CEQ48_07070.
5) 2,3,4,5-Tetrahydrodipicolinate => N-Succinyl-2-L-amino-6-oxoheptanedioate. Succinyl-CoA + 2,3,4,5-Tetrahydrodipicolinate + H2O <=> CoA + N-Succinyl-2-L-amino-6-oxoheptanedioate (R04365, EC 2.3.1.117). Catalysed by 2,3,4,5-tetrahydropyridine-2,6-dicarboxylate N-succinyltransferase: dapD (CEQ48_07365).
6) N-Succinyl-2-L-amino-6-oxoheptanedioate => N-Succinyl-LL-2,6-diaminoheptanedioate. N-Succinyl-LL-2,6-diaminoheptanedioate + 2-Oxoglutarate <=> N-Succinyl-2-L-amino-6-oxoheptanedioate + L-Glutamate (R04475, EC 2.6.1.17). Catalysed by acetylornithine/N-succinyldiaminopimelate aminotransferase: CEQ48_05930.
7) N-Succinyl-LL-2,6-diaminoheptanedioate => LL-2,6-Diaminoheptanedioate. N-Succinyl-LL-2,6-diaminoheptanedioate + H2O <=> Succinate + LL-2,6-Diaminoheptanedioate (R02734, EC 3.5.1.18). Catalysed by succinyl-diaminopimelate desuccinylase: dapE (CEQ48_08230).
8) LL-2,6-Diaminoheptanedioate <=> meso-2,6-Diaminoheptanedioate (R02735, EC 5.1.1.7). Catalysed by diaminopimelate epimerase: CEQ48_19345.
9) meso-2,6-Diaminoheptanedioate => L-Lysine. meso-2,6-Diaminoheptanedioate <=> L-Lysine + CO2 (R00451, EC 4.1.1.20). Catalysed by diaminopimelate decarboxylase: lysA (CEQ48_19340).

## Methionine biosynthesis, aspartate => homoserine => methionine (module M00017, complete in this genome)
1) L-Aspartate => 4-Phospho-L-aspartate. Reaction R00480 (CEQ48_16135, CEQ48_16995, CEQ48_07200, metL), as in step 1 of module M00016.
2) 4-Phospho-L-aspartate => L-Aspartate 4-semialdehyde. Reaction R02291 (CEQ48_08440, asd), as in step 2 of module M00016.
3) L-Aspartate 4-semialdehyde => L-Homoserine. L-Homoserine + NAD+ <=> L-Aspartate 4-semialdehyde + NADH + H+ (R01773, EC 1.1.1.3). Catalysed by bifunctional aspartokinase / homoserine dehydrogenase 1: CEQ48_07200; bifunctional aspartokinase / homoserine dehydrogenase 2: metL. Alternatively: L-Homoserine + NADP+ <=> L-Aspartate 4-semialdehyde + NADPH + H+ (R01775, EC 1.1.1.3). Catalysed by bifunctional aspartokinase / homoserine dehydrogenase 1: CEQ48_07200; bifunctional aspartokinase / homoserine dehydrogenase 2: metL.
4) L-Homoserine => O-Succinyl-L-homoserine. Succinyl-CoA + L-Homoserine <=> CoA + O-Succinyl-L-homoserine (R01777, EC 2.3.1.46). Catalysed by homoserine O-succinyltransferase/O-acetyltransferase: CEQ48_11025.
5) O-Succinyl-L-homoserine => L-Cystathionine. O-Succinyl-L-homoserine + L-Cysteine <=> L-Cystathionine + Succinate (R03260, EC 2.5.1.48). Catalysed by cystathionine gamma-synthase: metB (CEQ48_05625).
6) From the product of step 3: L-Homoserine => O-Phospho-L-homoserine. ATP + L-Homoserine <=> ADP + O-Phospho-L-homoserine (R01771, EC 2.7.1.39). Catalysed by homoserine kinase: CEQ48_07205.
7) O-Phospho-L-homoserine => L-Cystathionine. Reaction R13363.
8) L-Cystathionine => L-Homocysteine. L-Cystathionine + H2O <=> L-Homocysteine + Ammonia + Pyruvate (R01286, EC 4.4.1.13). Catalysed by cysteine-S-conjugate beta-lyase: CEQ48_10710.
9) L-Homocysteine => L-Methionine. 5-Methyltetrahydrofolate + L-Homocysteine <=> Tetrahydrofolate + L-Methionine (R00946, EC 2.1.1.13). Catalysed by 5-methyltetrahydrofolate--homocysteine methyltransferase: CEQ48_17000. Alternatively: 5-Methyltetrahydropteroyltri-L-glutamate + L-Homocysteine <=> Tetrahydropteroyltri-L-glutamate + L-Methionine (R04405, EC 2.1.1.14). Catalysed by 5-methyltetrahydropteroyltriglutamate--homocysteine methyltransferase: metE (CEQ48_10530).

## Histidine biosynthesis, PRPP => histidine (module M00026, complete in this genome)
1) 5-Phospho-alpha-D-ribose 1-diphosphate => 1-(5-Phospho-D-ribosyl)-ATP. 1-(5-Phospho-D-ribosyl)-ATP + Diphosphate <=> ATP + 5-Phospho-alpha-D-ribose 1-diphosphate (R01071, EC 2.4.2.17). Catalysed by ATP phosphoribosyltransferase: CEQ48_13100.
2) 1-(5-Phospho-D-ribosyl)-ATP => Phosphoribosyl-AMP. 1-(5-Phospho-D-ribosyl)-ATP + H2O <=> Phosphoribosyl-AMP + Diphosphate (R04035, EC 3.6.1.31). Catalysed by phosphoribosyl-AMP cyclohydrolase / phosphoribosyl-ATP pyrophosphohydrolase: CEQ48_13065.
3) Phosphoribosyl-AMP => 5-(5-Phospho-D-ribosylaminoformimino)-1-(5-phosphoribosyl)-imidazole-4-carboxamide. Phosphoribosyl-AMP + H2O <=> 5-(5-Phospho-D-ribosylaminoformimino)-1-(5-phosphoribosyl)-imidazole-4-carboxamide (R04037, EC 3.5.4.19). Catalysed by phosphoribosyl-AMP cyclohydrolase / phosphoribosyl-ATP pyrophosphohydrolase: CEQ48_13065.
4) 5-(5-Phospho-D-ribosylaminoformimino)-1-(5-phosphoribosyl)-imidazole-4-carboxamide <=> N-(5'-Phospho-D-1'-ribulosylformimino)-5-amino-1-(5''-phospho-D-ribosyl)-4-imidazolecarboxamide (R04640, EC 5.3.1.16). Catalysed by phosphoribosylformimino-5-aminoimidazole carboxamide ribotide isomerase: hisA (CEQ48_13075).
5) N-(5'-Phospho-D-1'-ribulosylformimino)-5-amino-1-(5''-phospho-D-ribosyl)-4-imidazolecarboxamide => D-erythro-1-(Imidazol-4-yl)glycerol 3-phosphate. N-(5'-Phospho-D-1'-ribulosylformimino)-5-amino-1-(5''-phospho-D-ribosyl)-4-imidazolecarboxamide + L-Glutamine <=> D-erythro-1-(Imidazol-4-yl)glycerol 3-phosphate + 1-(5'-Phosphoribosyl)-5-amino-4-imidazolecarboxamide + L-Glutamate (R04558, EC 4.3.2.10). Catalysed by imidazole glycerol-phosphate synthase subunit HisF: hisF (CEQ48_13070); imidazole glycerol-phosphate synthase subunit HisH: hisH (CEQ48_13080).
6) D-erythro-1-(Imidazol-4-yl)glycerol 3-phosphate => 3-(Imidazol-4-yl)-2-oxopropyl phosphate. D-erythro-1-(Imidazol-4-yl)glycerol 3-phosphate <=> 3-(Imidazol-4-yl)-2-oxopropyl phosphate + H2O (R03457, EC 4.2.1.19). Catalysed by imidazoleglycerol-phosphate dehydratase / histidinol-phosphatase: CEQ48_13085.
7) 3-(Imidazol-4-yl)-2-oxopropyl phosphate => L-Histidinol phosphate. L-Histidinol phosphate + 2-Oxoglutarate <=> 3-(Imidazol-4-yl)-2-oxopropyl phosphate + L-Glutamate (R03243, EC 2.6.1.9). Catalysed by histidinol-phosphate aminotransferase: CEQ48_13090.
8) L-Histidinol phosphate => L-Histidinol. L-Histidinol phosphate + H2O <=> L-Histidinol + Orthophosphate (R03013, EC 3.1.3.15). Catalysed by imidazoleglycerol-phosphate dehydratase / histidinol-phosphatase: CEQ48_13085.
9) L-Histidinol => L-Histidinal. L-Histidinol + NAD+ <=> L-Histidinal + NADH + H+ (R03012, EC 1.1.1.23). Catalysed by histidinol dehydrogenase: hisD (CEQ48_13095).
10) L-Histidinal => L-Histidine. L-Histidinal + H2O + NAD+ <=> L-Histidine + NADH + H+ (R01163, EC 1.1.1.23). Catalysed by histidinol dehydrogenase: hisD.

## Shikimate pathway, phosphoenolpyruvate + erythrose-4P => chorismate (module M00022, complete in this genome)
1) Phosphoenolpyruvate + D-Erythrose 4-phosphate => 2-Dehydro-3-deoxy-D-arabino-heptonate 7-phosphate. Phosphoenolpyruvate + D-Erythrose 4-phosphate + H2O <=> 2-Dehydro-3-deoxy-D-arabino-heptonate 7-phosphate + Orthophosphate (R01826, EC 2.5.1.54). Catalysed by 3-deoxy-7-phosphoheptulonate synthase: CEQ48_03310, CEQ48_11490, CEQ48_15395.
2) 2-Dehydro-3-deoxy-D-arabino-heptonate 7-phosphate => 3-Dehydroquinate. 2-Dehydro-3-deoxy-D-arabino-heptonate 7-phosphate <=> 3-Dehydroquinate + Orthophosphate (R03083, EC 4.2.3.4). Catalysed by 3-dehydroquinate synthase: CEQ48_05875.
3) 3-Dehydroquinate => 3-Dehydroshikimate. 3-Dehydroquinate <=> 3-Dehydroshikimate + H2O (R03084, EC 4.2.1.10). Catalysed by 3-dehydroquinate dehydratase II: aroQ (CEQ48_17580).
4) 3-Dehydroshikimate => Shikimate. Shikimate + NADP+ <=> 3-Dehydroshikimate + NADPH + H+ (R02413, EC 1.1.1.25). Catalysed by shikimate dehydrogenase: CEQ48_18925.
5) Shikimate => Shikimate 3-phosphate. ATP + Shikimate <=> ADP + Shikimate 3-phosphate (R02412, EC 2.7.1.71). Catalysed by shikimate kinase: CEQ48_05870.
6) Shikimate 3-phosphate => 5-O-(1-Carboxyvinyl)-3-phosphoshikimate. Phosphoenolpyruvate + Shikimate 3-phosphate <=> Orthophosphate + 5-O-(1-Carboxyvinyl)-3-phosphoshikimate (R03460, EC 2.5.1.19). Catalysed by 3-phosphoshikimate 1-carboxyvinyltransferase: aroA (CEQ48_10395).
7) 5-O-(1-Carboxyvinyl)-3-phosphoshikimate => Chorismate. 5-O-(1-Carboxyvinyl)-3-phosphoshikimate <=> Chorismate + Orthophosphate (R01714, EC 4.2.3.5). Catalysed by chorismate synthase: CEQ48_08400.

## Tryptophan biosynthesis, chorismate => tryptophan (module M00023, complete in this genome)
1) Chorismate => Anthranilate. Chorismate + Ammonia <=> Anthranilate + Pyruvate + H2O (R00985, EC 4.1.3.27). Catalysed by anthranilate synthase component I: CEQ48_12895; anthranilate synthase component II: CEQ48_12900. Alternatively: Chorismate + L-Glutamine <=> Anthranilate + Pyruvate + L-Glutamate (R00986, EC 4.1.3.27). Catalysed by anthranilate synthase component I: CEQ48_12895; anthranilate synthase component II: CEQ48_12900.
2) Anthranilate => N-(5-Phospho-D-ribosyl)anthranilate. N-(5-Phospho-D-ribosyl)anthranilate + Diphosphate <=> Anthranilate + 5-Phospho-alpha-D-ribose 1-diphosphate (R01073, EC 2.4.2.18). Catalysed by anthranilate phosphoribosyltransferase: trpD (CEQ48_12905).
3) N-(5-Phospho-D-ribosyl)anthranilate <=> 1-(2-Carboxyphenylamino)-1-deoxy-D-ribulose 5-phosphate (R03509, EC 5.3.1.24). Catalysed by indole-3-glycerol phosphate synthase / phosphoribosylanthranilate isomerase: CEQ48_12910.
4) 1-(2-Carboxyphenylamino)-1-deoxy-D-ribulose 5-phosphate => Indoleglycerol phosphate. 1-(2-Carboxyphenylamino)-1-deoxy-D-ribulose 5-phosphate <=> Indoleglycerol phosphate + CO2 + H2O (R03508, EC 4.1.1.48). Catalysed by indole-3-glycerol phosphate synthase / phosphoribosylanthranilate isomerase: CEQ48_12910.
5) Indoleglycerol phosphate => L-Tryptophan. L-Serine + Indoleglycerol phosphate <=> L-Tryptophan + D-Glyceraldehyde 3-phosphate + H2O (R02722, EC 4.2.1.20). Catalysed by tryptophan synthase alpha chain: CEQ48_12920; tryptophan synthase beta chain: trpB (CEQ48_12915).

## Glycolysis, core module involving three-carbon compounds (module M00002, complete in this genome)
1) Glycerone phosphate <=> D-Glyceraldehyde 3-phosphate. D-Glyceraldehyde 3-phosphate <=> Glycerone phosphate (R01015, EC 5.3.1.1). Catalysed by triosephosphate isomerase (TIM): CEQ48_05685.
2) D-Glyceraldehyde 3-phosphate <=> 3-Phospho-D-glyceroyl phosphate. D-Glyceraldehyde 3-phosphate + Orthophosphate + NAD+ <=> 3-Phospho-D-glyceroyl phosphate + NADH + H+ (R01061, EC 1.2.1.12). Catalysed by glyceraldehyde 3-phosphate dehydrogenase (phosphorylating): gap (CEQ48_01695), gap (CEQ48_08990).
3) 3-Phospho-D-glyceroyl phosphate <=> 3-Phospho-D-glycerate. ATP + 3-Phospho-D-glycerate <=> ADP + 3-Phospho-D-glyceroyl phosphate (R01512, EC 2.7.2.3). Catalysed by phosphoglycerate kinase: pgk (CEQ48_16425).
4) 3-Phospho-D-glycerate <=> 2-Phospho-D-glycerate. 2-Phospho-D-glycerate <=> 3-Phospho-D-glycerate (R01518, EC 5.4.2.12). Catalysed by 2,3-bisphosphoglycerate-independent phosphoglycerate mutase: CEQ48_17355.
5) 2-Phospho-D-glycerate <=> Phosphoenolpyruvate. 2-Phospho-D-glycerate <=> Phosphoenolpyruvate + H2O (R00658, EC 4.2.1.11). Catalysed by enolase 1/2/3: CEQ48_06800.
6) Phosphoenolpyruvate => Pyruvate. ATP + Pyruvate <=> ADP + Phosphoenolpyruvate (R00200, EC 2.7.1.40). Catalysed by pyruvate kinase: pyk (CEQ48_04855), pyk (CEQ48_08930), CEQ48_16390.

## Ornithine biosynthesis, glutamate => ornithine (module M00028, complete in this genome)
1) L-Glutamate => N-Acetyl-L-glutamate. Acetyl-CoA + L-Glutamate <=> CoA + N-Acetyl-L-glutamate (R00259, EC 2.3.1.1). Catalysed by amino-acid N-acetyltransferase: argA (CEQ48_07415); N-acetylglutamate synthase: CEQ48_00840.
2) N-Acetyl-L-glutamate => N-Acetyl-L-glutamate 5-phosphate. ATP + N-Acetyl-L-glutamate <=> ADP + N-Acetyl-L-glutamate 5-phosphate (R02649, EC 2.7.2.8). Catalysed by acetylglutamate kinase: argB (CEQ48_05800).
3) N-Acetyl-L-glutamate 5-phosphate => N-Acetyl-L-glutamate 5-semialdehyde. N-Acetyl-L-glutamate 5-semialdehyde + Orthophosphate + NADP+ <=> N-Acetyl-L-glutamate 5-phosphate + NADPH + H+ (R03443, EC 1.2.1.38). Catalysed by N-acetyl-gamma-glutamyl-phosphate reductase: CEQ48_05795.
4) N-Acetyl-L-glutamate 5-semialdehyde => N-Acetylornithine. N-Acetylornithine + 2-Oxoglutarate <=> N-Acetyl-L-glutamate 5-semialdehyde + L-Glutamate (R02283, EC 2.6.1.11). Catalysed by acetylornithine/N-succinyldiaminopimelate aminotransferase: CEQ48_05930.
5) N-Acetylornithine => L-Ornithine. N-Acetylornithine + H2O <=> Acetate + L-Ornithine (R00669, EC 3.5.1.16). Catalysed by acetylornithine deacetylase: CEQ48_05790.

## Pentose phosphate pathway, non-oxidative phase, fructose-6P => ribose-5P (module M00007, complete in this genome)
1) D-Fructose 6-phosphate + D-Glyceraldehyde 3-phosphate <=> D-Erythrose 4-phosphate + D-Xylulose 5-phosphate (R01067, EC 2.2.1.1). Catalysed by transketolase: tkt (CEQ48_00295), tkt (CEQ48_16445).
2) D-Erythrose 4-phosphate + D-Fructose 6-phosphate <=> Sedoheptulose 7-phosphate + D-Glyceraldehyde 3-phosphate. Sedoheptulose 7-phosphate + D-Glyceraldehyde 3-phosphate <=> D-Erythrose 4-phosphate + D-Fructose 6-phosphate (R08575, EC 2.2.1.2). Catalysed by transaldolase: tal (CEQ48_00290).
3) Sedoheptulose 7-phosphate + D-Glyceraldehyde 3-phosphate <=> D-Ribose 5-phosphate + D-Xylulose 5-phosphate (R01641, EC 2.2.1.1). Catalysed by transketolase: tkt.
4) D-Xylulose 5-phosphate <=> D-Ribulose 5-phosphate. D-Ribulose 5-phosphate <=> D-Xylulose 5-phosphate (R01529, EC 5.1.3.1). Catalysed by ribulose-phosphate 3-epimerase: CEQ48_05890.
5) D-Ribulose 5-phosphate <=> D-Ribose 5-phosphate. D-Ribose 5-phosphate <=> D-Ribulose 5-phosphate (R01056, EC 5.3.1.6). Catalysed by ribose 5-phosphate isomerase A: CEQ48_06640.

## Serine biosynthesis, glycerate-3P => serine (module M00020, complete in this genome)
1) 3-Phospho-D-glycerate <=> 3-Phosphonooxypyruvate. 3-Phospho-D-glycerate + NAD+ <=> 3-Phosphonooxypyruvate + NADH + H+ (R01513, EC 1.1.1.95). Catalysed by D-3-phosphoglycerate dehydrogenase / 2-oxoglutarate reductase: CEQ48_00315, CEQ48_06635.
2) 3-Phosphonooxypyruvate <=> O-Phospho-L-serine. O-Phospho-L-serine + 2-Oxoglutarate <=> 3-Phosphonooxypyruvate + L-Glutamate (R04173, EC 2.6.1.52). Catalysed by phosphoserine aminotransferase: CEQ48_12970.
3) O-Phospho-L-serine => L-Serine. O-Phospho-L-serine + H2O <=> L-Serine + Orthophosphate (R00582, EC 3.1.3.3). Catalysed by phosphoserine phosphatase: serB (CEQ48_07290).

## Citrate cycle, first carbon oxidation, oxaloacetate => 2-oxoglutarate (module M00010, complete in this genome)
1) Oxaloacetate + Acetyl-CoA => Citrate. Citrate + CoA <=> Acetyl-CoA + H2O + Oxaloacetate (R00351, EC 2.3.3.1, 2.3.3.5). Catalysed by citrate synthase: CEQ48_08505; 2-methylcitrate synthase: CEQ48_12055.
2) Citrate => Isocitrate. Citrate <=> cis-Aconitate + H2O (R01325, EC 4.2.1.3). Catalysed by aconitate hydratase 2 / 2-methylisocitrate dehydratase: acnB (CEQ48_15840). Then: Isocitrate <=> cis-Aconitate + H2O (R01900, EC 4.2.1.3). Catalysed by aconitate hydratase 2 / 2-methylisocitrate dehydratase: acnB. Alternatively: Citrate <=> Isocitrate (R01324, EC 4.2.1.3). Catalysed by aconitate hydratase 2 / 2-methylisocitrate dehydratase: acnB.
3) Isocitrate => 2-Oxoglutarate. Isocitrate + NADP+ <=> Oxalosuccinate + NADPH + H+ (R01899, EC 1.1.1.42). Catalysed by isocitrate dehydrogenase: CEQ48_13055. Then: Oxalosuccinate <=> 2-Oxoglutarate + CO2 (R00268, EC 1.1.1.42). Catalysed by isocitrate dehydrogenase: CEQ48_13055. Alternatively: Isocitrate + NADP+ <=> 2-Oxoglutarate + CO2 + NADPH + H+ (R00267, EC 1.1.1.42). Catalysed by isocitrate dehydrogenase: CEQ48_13055.

## Proline biosynthesis, glutamate => proline (module M00015, complete in this genome)
1) L-Glutamate => L-Glutamyl 5-phosphate. ATP + L-Glutamate <=> ADP + L-Glutamyl 5-phosphate (R00239, EC 2.7.2.11). Catalysed by glutamate 5-kinase: CEQ48_07600.
2) L-Glutamyl 5-phosphate => L-Glutamate 5-semialdehyde. L-Glutamate 5-semialdehyde + Orthophosphate + NADP+ <=> L-Glutamyl 5-phosphate + NADPH + H+ (R03313, EC 1.2.1.41). Catalysed by glutamate-5-semialdehyde dehydrogenase: CEQ48_07605.
3) L-Glutamate 5-semialdehyde => (S)-1-Pyrroline-5-carboxylate. L-Glutamate 5-semialdehyde <=> (S)-1-Pyrroline-5-carboxylate + H2O (R03314). Non-enzymatic.
4) (S)-1-Pyrroline-5-carboxylate => L-Proline. L-Proline + NADP+ <=> (S)-1-Pyrroline-5-carboxylate + NADPH + H+ (R01251, EC 1.5.1.2). Catalysed by pyrroline-5-carboxylate reductase: CEQ48_16515.

## Arginine biosynthesis, ornithine => arginine (module M00844, complete in this genome)
1) Carbamoyl phosphate + L-Ornithine => L-Citrulline. Carbamoyl phosphate + L-Ornithine <=> Orthophosphate + L-Citrulline (R01398, EC 2.1.3.3). Catalysed by ornithine carbamoyltransferase: argF (CEQ48_06460).
2) L-Citrulline + L-Aspartate => N-(L-Arginino)succinate. ATP + L-Citrulline + L-Aspartate <=> AMP + Diphosphate + N-(L-Arginino)succinate (R01954, EC 6.3.4.5). Catalysed by argininosuccinate synthase: CEQ48_05805.
3) N-(L-Arginino)succinate => L-Arginine + Fumarate. N-(L-Arginino)succinate <=> Fumarate + L-Arginine (R01086, EC 4.3.2.1). Catalysed by argininosuccinate lyase: argH (CEQ48_05815).

## Cysteine biosynthesis, serine => cysteine (module M00021, complete in this genome)
1) L-Serine => O-Acetyl-L-serine. L-Serine + Acetyl-CoA <=> O-Acetyl-L-serine + CoA (R00586, EC 2.3.1.30). Catalysed by serine O-acetyltransferase: CEQ48_05775, CEQ48_14270, CEQ48_14290.
2) O-Acetyl-L-serine + Hydrogen sulfide => L-Cysteine. O-Acetyl-L-serine + Hydrogen sulfide <=> L-Cysteine + Acetate (R00897, EC 2.5.1.47). Catalysed by cysteine synthase: CEQ48_13605, cysK (CEQ48_14060).

## Phenylalanine biosynthesis, chorismate => phenylpyruvate => phenylalanine (module M00024, partly present)
1) Chorismate <=> Prephenate (R01715, EC 5.4.99.5). Catalysed by chorismate mutase / prephenate dehydratase: CEQ48_15350; chorismate mutase / prephenate dehydrogenase: tyrA (CEQ48_15390).
2) Prephenate => Phenylpyruvate. Prephenate <=> Phenylpyruvate + H2O + CO2 (R01373, EC 4.2.1.51). Catalysed by chorismate mutase / prephenate dehydratase: CEQ48_15350.
3) Phenylpyruvate => L-Phenylalanine. L-Phenylalanine + 2-Oxoglutarate <=> Phenylpyruvate + L-Glutamate (R00694, EC 2.6.1.1, 2.6.1.9). Catalysed by aspartate aminotransferase: CEQ48_05205; histidinol-phosphate aminotransferase: CEQ48_13090.

## Tyrosine biosynthesis, chorismate => HPP => tyrosine (module M00025, partly present)
1) Chorismate => Prephenate. Reaction R01715 (CEQ48_15350, tyrA), as in step 1 of module M00024.
2) Prephenate => 3-(4-Hydroxyphenyl)pyruvate. Prephenate + NAD+ <=> 3-(4-Hydroxyphenyl)pyruvate + CO2 + NADH + H+ (R01728, EC 1.3.1.12). Catalysed by chorismate mutase / prephenate dehydrogenase: tyrA.
3) 3-(4-Hydroxyphenyl)pyruvate => L-Tyrosine. L-Tyrosine + 2-Oxoglutarate <=> 3-(4-Hydroxyphenyl)pyruvate + L-Glutamate (R00734, EC 2.6.1.1, 2.6.1.9). Catalysed by aspartate aminotransferase: CEQ48_05205; histidinol-phosphate aminotransferase: CEQ48_13090.

## Isoleucine biosynthesis, pyruvate => 2-oxobutanoate (module M00535, partly present)
1) Pyruvate => (R)-2-Methylmalate. Reaction R07399.
2) (R)-2-Methylmalate => 2-Methylmaleate. (R)-2-Methylmalate <=> 2-Methylmaleate + H2O (R03896, EC 4.2.1.35). Catalysed by 3-isopropylmalate/(R)-2-methylmalate dehydratase large subunit: leuC (CEQ48_06580); 3-isopropylmalate/(R)-2-methylmalate dehydratase small subunit: leuD (CEQ48_06575).
3) 2-Methylmaleate => D-erythro-3-Methylmalate. 2-Methylmaleate + H2O <=> D-erythro-3-Methylmalate (R03898, EC 4.2.1.35). Catalysed by 3-isopropylmalate/(R)-2-methylmalate dehydratase large subunit: leuC; 3-isopropylmalate/(R)-2-methylmalate dehydratase small subunit: leuD.
4) D-erythro-3-Methylmalate => 2-Oxobutanoate. 2-Oxobutanoate + CO2 + NADH + H+ <=> D-erythro-3-Methylmalate + NAD+ (R00994, EC 1.1.1.85). Catalysed by 3-isopropylmalate dehydrogenase: leuB (CEQ48_06585).

## Cysteine biosynthesis, methionine => cysteine (module M00609, partly present)
1) L-Methionine => S-Adenosyl-L-methionine. Orthophosphate + Diphosphate + S-Adenosyl-L-methionine <=> ATP + L-Methionine + H2O (R00177, EC 2.5.1.6). Catalysed by S-adenosylmethionine synthetase: metK (CEQ48_16450).
2) S-Adenosyl-L-methionine => S-Adenosyl-L-homocysteine. Reaction R10404.
3) S-Adenosyl-L-homocysteine => S-Ribosyl-L-homocysteine. S-Adenosyl-L-homocysteine + H2O <=> S-Ribosyl-L-homocysteine + Adenine (R00194, EC 3.2.2.9). Catalysed by adenosylhomocysteine nucleosidase: mtnN (CEQ48_07130).
4) S-Ribosyl-L-homocysteine => L-Homocysteine. S-Ribosyl-L-homocysteine <=> (S)-4,5-Dihydroxypentane-2,3-dione + L-Homocysteine (R01291, EC 4.4.1.21). Catalysed by S-ribosylhomocysteine lyase: CEQ48_16050.
5) L-Homocysteine => L-Cystathionine. Reaction R10305.
6) L-Cystathionine => L-Cysteine. Reaction R01001.

## Formaldehyde assimilation, ribulose monophosphate pathway (module M00345, partly present)
1) D-Ribulose 5-phosphate + Formaldehyde <=> D-arabino-Hex-3-ulose 6-phosphate. Reaction R05338.
2) D-arabino-Hex-3-ulose 6-phosphate <=> D-Fructose 6-phosphate. Reaction R05339.
3) D-Fructose 6-phosphate <=> D-Fructose 1,6-bisphosphate. ATP + D-Fructose 6-phosphate <=> ADP + D-Fructose 1,6-bisphosphate (R00756, EC 2.7.1.11). Catalysed by 6-phosphofructokinase 1: pfkA (CEQ48_05600).
4) D-Fructose 1,6-bisphosphate <=> D-Glyceraldehyde 3-phosphate. D-Fructose 1,6-bisphosphate <=> Glycerone phosphate + D-Glyceraldehyde 3-phosphate (R01068, EC 4.1.2.13). Catalysed by fructose-bisphosphate aldolase, class II: CEQ48_16420.

## Further reactions
- N-Acetyl-L-citrulline => L-Citrulline. N-Acetyl-L-citrulline + H2O <=> Acetate + L-Citrulline (R09107, EC 3.5.1.16). Catalysed by acetylornithine deacetylase: CEQ48_05790.
- L-Threonine => 2-Oxobutanoate. L-Threonine <=> 2-Oxobutanoate + Ammonia (R00996, EC 4.3.1.19). Catalysed by threonine dehydratase: ilvA (CEQ48_18785).
- O-Phospho-L-homoserine => L-Threonine. O-Phospho-L-homoserine + H2O <=> L-Threonine + Orthophosphate (R01466, EC 4.2.3.1). Catalysed by threonine synthase: CEQ48_07210.
- L-Arogenate => L-Phenylalanine. L-Arogenate <=> L-Phenylalanine + H2O + CO2 (R00691, EC 4.2.1.51). Catalysed by chorismate mutase / prephenate dehydratase: CEQ48_15350.
- D-Ribose 5-phosphate => 5-Phospho-alpha-D-ribose 1-diphosphate. ATP + D-Ribose 5-phosphate <=> AMP + 5-Phospho-alpha-D-ribose 1-diphosphate (R01049, EC 2.7.6.1). Catalysed by ribose-phosphate pyrophosphokinase: CEQ48_08100.
- L-Aspartate 4-semialdehyde => L-2,4-Diaminobutanoate. L-Glutamate + L-Aspartate 4-semialdehyde <=> 2-Oxoglutarate + L-2,4-Diaminobutanoate (R06977, EC 2.6.1.76). Catalysed by diaminobutyrate-2-oxoglutarate transaminase: CEQ48_10945.
- 3-Methyl-2-oxobutanoic acid => alpha-Isopropylmalate. alpha-Isopropylmalate + CoA <=> Acetyl-CoA + 3-Methyl-2-oxobutanoic acid + H2O (R01213, EC 2.3.3.13). Catalysed by 2-isopropylmalate synthase: CEQ48_06590.
- alpha-Isopropylmalate => (2R,3S)-3-Isopropylmalate. (2R,3S)-3-Isopropylmalate <=> alpha-Isopropylmalate (R10170, EC 4.2.1.33). Catalysed by 3-isopropylmalate/(R)-2-methylmalate dehydratase large subunit: leuC; 3-isopropylmalate/(R)-2-methylmalate dehydratase small subunit: leuD.
- (2R,3S)-3-Isopropylmalate => 4-Methyl-2-oxopentanoate. (2R,3S)-3-Isopropylmalate + NAD+ <=> 4-Methyl-2-oxopentanoate + CO2 + NADH + H+ (R10052, EC 1.1.1.85). Catalysed by 3-isopropylmalate dehydrogenase: leuB.
- L-Aspartate <=> Oxaloacetate. L-Aspartate + 2-Oxoglutarate <=> Oxaloacetate + L-Glutamate (R00355, EC 2.6.1.1). Catalysed by aspartate aminotransferase: CEQ48_05205.
- L-Aspartate => L-Asparagine. ATP + L-Aspartate + L-Glutamine + H2O <=> AMP + Diphosphate + L-Asparagine + L-Glutamate (R00578, EC 6.3.5.4). Catalysed by asparagine synthase (glutamine-hydrolysing): asnB (CEQ48_13950).
- L-Glutamate => L-Glutamine. ATP + L-Glutamate + Ammonia <=> ADP + Orthophosphate + L-Glutamine (R00253, EC 6.3.1.2). Catalysed by glutamine synthetase: glnA (CEQ48_19600).
- L-Glutamine => L-Glutamate. 2 L-Glutamate + NADP+ <=> L-Glutamine + 2-Oxoglutarate + NADPH + H+ (R00114, EC 1.4.1.13). Catalysed by glutamate synthase (NADPH) large chain: CEQ48_07145, CEQ48_07155; glutamate synthase (NADPH) small chain: CEQ48_07140, gltD (CEQ48_07150).
- L-Threonine <=> Glycine. L-Threonine <=> Glycine + Acetaldehyde (R00751, EC 4.1.2.48). Catalysed by threonine aldolase: CEQ48_04590.
- Glycine <=> L-Serine. 5,10-Methylenetetrahydrofolate + Glycine + H2O <=> Tetrahydrofolate + L-Serine (R00945, EC 2.1.2.1). Catalysed by glycine hydroxymethyltransferase: glyA (CEQ48_01450), glyA (CEQ48_14185).
- L-Serine => Pyruvate. L-Serine <=> Pyruvate + Ammonia (R00220, EC 4.3.1.17, 4.3.1.19). Catalysed by L-serine dehydratase: CEQ48_05020, CEQ48_12225; threonine dehydratase: ilvA.
- 2-Oxoglutarate <=> L-Glutamate. L-Alanine + 2-Oxoglutarate <=> Pyruvate + L-Glutamate (R00258, EC 2.6.1.2). Catalysed by alanine-synthesizing transaminase: CEQ48_09095.
- (S)-1-Pyrroline-5-carboxylate => L-Proline. L-Proline + NAD+ <=> (S)-1-Pyrroline-5-carboxylate + NADH + H+ (R01248, EC 1.5.1.2). Catalysed by pyrroline-5-carboxylate reductase: CEQ48_16515.
- O-Phospho-L-serine => L-Cysteine. O-Phospho-L-serine + Hydrogen sulfide <=> L-Cysteine + Orthophosphate (R07274, EC 2.5.1.47). Catalysed by cysteine synthase: CEQ48_13605, cysK.
- L-Phenylalanine => L-Tyrosine. Tetrahydrobiopterin + L-Phenylalanine + Oxygen <=> Dihydrobiopterin + L-Tyrosine + H2O (R01795, EC 1.14.16.1). Catalysed by phenylalanine-4-hydroxylase: CEQ48_01630.
- O-Acetyl-L-serine => S-Sulfo-L-cysteine. O-Acetyl-L-serine + Thiosulfate <=> S-Sulfo-L-cysteine + Acetate (R03132, EC 2.5.1.144). Catalysed by S-sulfo-L-cysteine synthase (O-acetyl-L-serine-dependent): CEQ48_16185.
- L-Histidinol => L-Histidine. L-Histidinol + 2 NAD+ + H2O <=> L-Histidine + 2 NADH + 2 H+ (R01158, EC 1.1.1.23). Catalysed by histidinol dehydrogenase: hisD.
- L-Leucine <=> 4-Methyl-2-oxopentanoate. L-Leucine + 2-Oxoglutarate <=> 4-Methyl-2-oxopentanoate + L-Glutamate (R01090, EC 2.6.1.42). Catalysed by branched-chain amino acid aminotransferase: CEQ48_18795.

## Modules complete in this genome
- Valine/isoleucine biosynthesis, pyruvate => valine / 2-oxobutanoate => isoleucine (M00019)
- Serine biosynthesis, glycerate-3P => serine (M00020)
- Cysteine biosynthesis, serine => cysteine (M00021)
- Shikimate pathway, phosphoenolpyruvate + erythrose-4P => chorismate (M00022)
- Tryptophan biosynthesis, chorismate => tryptophan (M00023)
- Histidine biosynthesis, PRPP => histidine (M00026)
- Ornithine biosynthesis, glutamate => ornithine (M00028)
- Citrate cycle, first carbon oxidation, oxaloacetate => 2-oxoglutarate (M00010)
- Glycolysis, core module involving three-carbon compounds (M00002)
- PRPP biosynthesis, ribose-5P => PRPP (M00005)
- Pentose phosphate pathway, non-oxidative phase, fructose-6P => ribose-5P (M00007)
- Proline biosynthesis, glutamate => proline (M00015)
- Lysine biosynthesis, succinyl-DAP pathway, aspartate => lysine (M00016)
- Methionine biosynthesis, aspartate => homoserine => methionine (M00017)
- Threonine biosynthesis, aspartate => homoserine => threonine (M00018)
- Isoleucine biosynthesis, threonine => 2-oxobutanoate => isoleucine (M00570)
- Leucine biosynthesis, 2-oxoisovalerate => 2-oxoisocaproate (M00432)
- Arginine biosynthesis, ornithine => arginine (M00844)
